EMBL GEMs Clostridium celatum DSM 1785: Cell Envelope Biosynthesis
Organism: Clostridium celatum DSM 1785
109 reactions and 39 genes.
The model file names no subsystems; reactions are grouped by the subsystem or pathway that their identifiers have in BiGG, VMH, KEGG or MetaCyc, so a group may be only a fragment of its pathway.

- Acetoacetyl-ACP + H+ + NADPH ⇌ (3R)-3-Hydroxyacyl-[acyl-carrier protein] + NADP+ in the cytosol. 3-oxoacyl-[acyl-carrier-protein] reductase (n-C4:0) (EC 1.1.1.100), encoded by WP_005213631.1 or WP_005214065.1 or WP_005214726.1 or WP_005216341.1.
- (3R)-3-Hydroxyacyl-[acyl-carrier protein] → But-2-enoyl-[acyl-carrier protein] + H2O in the cytosol. 3-hydroxyacyl-[acyl-carrier-protein] dehydratase (n-C4:0) (EC 4.2.1.58), encoded by WP_005216346.1.
- But-2-enoyl-[acyl-carrier protein] + H+ + NADH → Butyryl-ACP (n-C4:0ACP) + NAD+ in the cytosol. Enoyl-[acyl-carrier-protein] reductase (NADH) (n-C4:0) (EC 2.3.1.-), encoded by WP_040420235.1.
- Butyryl-ACP (n-C4:0ACP) + H+ + Malonyl-[acyl-carrier protein] → 3-Oxohexanoyl-[acyl-carrier protein] + Acyl carrier protein + CO2 in the cytosol. 3-oxoacyl-[acyl-carrier-protein] synthase (n-C6:0) (EC 2.3.1.86), encoded by WP_005216334.1 or WP_040420250.1.
- 3-Oxohexanoyl-[acyl-carrier protein] + H+ + NADPH ⇌ (R)-3-Hydroxyhexanoyl-[acyl-carrier protein] + NADP+ in the cytosol. 3-oxoacyl-[acyl-carrier-protein] reductase (n-C6:0) (EC 2.3.1.86), encoded by WP_005213631.1 or WP_005214065.1 or WP_005214726.1 or WP_005216341.1.
- (R)-3-Hydroxyhexanoyl-[acyl-carrier protein] → H2O + Trans-Hex-2-enoyl-[acyl-carrier protein] in the cytosol. 3-hydroxyacyl-[acyl-carrier-protein] dehydratase (n-C6:0) (EC 4.2.1.59), encoded by WP_005216346.1.
- H+ + NADH + Trans-Hex-2-enoyl-[acyl-carrier protein] → Hexanoyl-ACP (n-C6:0ACP) + NAD+ in the cytosol. Enoyl-[acyl-carrier-protein] reductase (NADH) (n-C6:0) (EC 2.3.1.-), encoded by WP_040420235.1.
- H+ + Hexanoyl-ACP (n-C6:0ACP) + Malonyl-[acyl-carrier protein] → 3-Oxooctanoyl-[acyl-carrier protein] + Acyl carrier protein + CO2 in the cytosol. 3-oxoacyl-[acyl-carrier-protein] synthase (n-C8:0) (EC 2.3.1.86), encoded by WP_005216334.1 or WP_040420250.1.
- 3-Oxooctanoyl-[acyl-carrier protein] + H+ + NADPH ⇌ (R)-3-Hydroxyoctanoyl-[acyl-carrier protein] + NADP+ in the cytosol. 3-oxoacyl-[acyl-carrier-protein] reductase (n-C8:0) (EC 2.3.1.86), encoded by WP_005213631.1 or WP_005214065.1 or WP_005214726.1 or WP_005216341.1.
- (R)-3-Hydroxyoctanoyl-[acyl-carrier protein] → H2O + Trans-Oct-2-enoyl-[acyl-carrier protein] in the cytosol. 3-hydroxyacyl-[acyl-carrier-protein] dehydratase (n-C8:0) (EC 4.2.1.59), encoded by WP_005216346.1.
- H+ + NADH + Trans-Oct-2-enoyl-[acyl-carrier protein] → NAD+ + Octanoyl-ACP (n-C8:0ACP) in the cytosol. Enoyl-[acyl-carrier-protein] reductase (NADH) (n-C8:0) (EC 2.3.1.-), encoded by WP_040420235.1.
- H+ + Malonyl-[acyl-carrier protein] + Octanoyl-ACP (n-C8:0ACP) → 3-Oxodecanoyl-[acyl-carrier protein] + Acyl carrier protein + CO2 in the cytosol. 3-oxoacyl-[acyl-carrier-protein] synthase (n-C10:0) (EC 2.3.1.86), encoded by WP_005216334.1 or WP_040420250.1.
- 3-Oxodecanoyl-[acyl-carrier protein] + H+ + NADPH ⇌ (R)-3-Hydroxydecanoyl-[acyl-carrier protein] + NADP+ in the cytosol. 3-oxoacyl-[acyl-carrier-protein] reductase (n-C10:0) (EC 2.3.1.86), encoded by WP_005213631.1 or WP_005214065.1 or WP_005214726.1 or WP_005216341.1.
- (R)-3-Hydroxydecanoyl-[acyl-carrier protein] → H2O + Trans-Dec-2-enoyl-[acyl-carrier protein] in the cytosol. 3-hydroxyacyl-[acyl-carrier-protein] dehydratase (n-C10:0) (EC 4.2.1.59), encoded by WP_005216346.1.
- H+ + NADH + Trans-Dec-2-enoyl-[acyl-carrier protein] → Decanoyl-ACP (n-C10:0ACP) + NAD+ in the cytosol. Enoyl-[acyl-carrier-protein] reductase (NADH) (n-C10:0) (EC 2.3.1.-), encoded by WP_040420235.1.
- Decanoyl-ACP (n-C10:0ACP) + H+ + Malonyl-[acyl-carrier protein] → 3-Oxododecanoyl-[acyl-carrier protein] + Acyl carrier protein + CO2 in the cytosol. 3-oxoacyl-[acyl-carrier-protein] synthase (n-C12:0) (EC 2.3.1.86), encoded by WP_005216334.1 or WP_040420250.1.
- 3-Oxododecanoyl-[acyl-carrier protein] + H+ + NADPH ⇌ (R)-3-Hydroxydodecanoyl-[acyl-carrier protein] + NADP+ in the cytosol. 3-oxoacyl-[acyl-carrier-protein] reductase (n-C12:0) (EC 2.3.1.86), encoded by WP_005213631.1 or WP_005214065.1 or WP_005214726.1 or WP_005216341.1.
- (R)-3-Hydroxydodecanoyl-[acyl-carrier protein] → H2O + Trans-Dodec-2-enoyl-[acyl-carrier protein] in the cytosol. 3-hydroxyacyl-[acyl-carrier-protein] dehydratase (n-C12:0) (EC 4.2.1.59), encoded by WP_005216346.1.
- H+ + NADH + Trans-Dodec-2-enoyl-[acyl-carrier protein] → Dodecanoyl-ACP (n-C12:0ACP) + NAD+ in the cytosol. Enoyl-[acyl-carrier-protein] reductase (NADH) (n-C12:0) (EC 2.3.1.-), encoded by WP_040420235.1.
- Dodecanoyl-ACP (n-C12:0ACP) + H+ + Malonyl-[acyl-carrier protein] → 3-Oxotetradecanoyl-[acyl-carrier protein] + Acyl carrier protein + CO2 in the cytosol. 3-oxoacyl-[acyl-carrier-protein] synthase (n-C14:0) (EC 2.3.1.86), encoded by WP_005216334.1 or WP_040420250.1.
- 3-Oxotetradecanoyl-[acyl-carrier protein] + H+ + NADPH ⇌ (R)-3-Hydroxytetradecanoyl-[acyl-carrier protein] + NADP+ in the cytosol. 3-oxoacyl-[acyl-carrier-protein] reductase (n-C14:0) (EC 2.3.1.86), encoded by WP_005213631.1 or WP_005214065.1 or WP_005214726.1 or WP_005216341.1.
- (R)-3-Hydroxytetradecanoyl-[acyl-carrier protein] → H2O + Trans-Tetradec-2-enoyl-[acyl-carrier protein] in the cytosol. 3-hydroxyacyl-[acyl-carrier-protein] dehydratase (n-C14:0) (EC 4.2.1.59), encoded by WP_005216346.1.
- H+ + NADH + Trans-Tetradec-2-enoyl-[acyl-carrier protein] → Myristoyl-ACP (n-C14:0ACP) + NAD+ in the cytosol. Enoyl-[acyl-carrier-protein] reductase (NADH) (n-C14:0) (EC 2.3.1.-), encoded by WP_040420235.1.
- H+ + Malonyl-[acyl-carrier protein] + Myristoyl-ACP (n-C14:0ACP) → 3-Oxohexadecanoyl-[acyl-carrier protein] + Acyl carrier protein + CO2 in the cytosol. 3-oxoacyl-[acyl-carrier-protein] synthase (n-C16:0) (EC 2.3.1.86), encoded by WP_005216334.1 or WP_040420250.1.
- 3-Oxohexadecanoyl-[acyl-carrier protein] + H+ + NADPH ⇌ R-3-hydroxypalmitoyl-[acyl-carrier protein] + NADP+ in the cytosol. 3-oxoacyl-[acyl-carrier-protein] reductase (n-C16:0) (EC 2.3.1.86), encoded by WP_005213631.1 or WP_005214065.1 or WP_005214726.1 or WP_005216341.1.
- R-3-hydroxypalmitoyl-[acyl-carrier protein] → H2O + Trans-Hexadec-2-enoyl-[acyl-carrier protein] in the cytosol. 3-hydroxyacyl-[acyl-carrier-protein] dehydratase (n-C16:0) (EC 4.2.1.59), encoded by WP_005216346.1.
- H+ + NADH + Trans-Hexadec-2-enoyl-[acyl-carrier protein] → NAD+ + Palmitoyl-ACP (n-C16:0ACP) in the cytosol. Enoyl-[acyl-carrier-protein] reductase (NADH) (n-C16:0) (EC 1.3.1.9), encoded by WP_040420235.1.
- H+ + Malonyl-[acyl-carrier protein] + Palmitoyl-ACP (n-C16:0ACP) → 3-Oxooctadecanoyl-[acyl-carrier protein] + Acyl carrier protein + CO2 in the cytosol. 3-oxoacyl-[acyl-carrier-protein] synthase (n-C18:0) (EC 2.3.1.41), encoded by WP_005216334.1 or WP_040420250.1.
- 3-Oxooctadecanoyl-[acyl-carrier protein] + H+ + NADPH ⇌ (R)-3-Hydroxyoctadecanoyl-[acyl-carrier protein] + NADP+ in the cytosol. 3-oxoacyl-[acyl-carrier-protein] reductase (n-C18:0) (EC 1.1.1.100), encoded by WP_005213631.1 or WP_005214065.1 or WP_005214726.1 or WP_005216341.1.
- (R)-3-Hydroxyoctadecanoyl-[acyl-carrier protein] → H2O + Trans-octadec-2-enoyl-[acyl-carrier protein] in the cytosol. 3-hydroxyacyl-[acyl-carrier-protein] dehydratase (n-C18:0) (EC 4.2.1.61), encoded by WP_005216346.1.
- H+ + NADH + Trans-octadec-2-enoyl-[acyl-carrier protein] → NAD+ + Octadecanoyl-ACP (n-C18:0ACP) in the cytosol. Enoyl-[acyl-carrier-protein] reductase (NADH) (n-C18:0) (EC 1.3.1.9), encoded by WP_040420235.1.
- Acyl carrier protein + ATP + Tetradecanoate (n-C14:0) → AMP + Myristoyl-ACP (n-C14:0ACP) + Diphosphate in the cytosol. Acyl-[acyl-carrier-protein] synthetase (n-C14:0) (EC 6.2.1.20), no gene assigned.
- Acyl carrier protein + ATP + Hexadecenoate (n-C16:1) → AMP + Cis-hexadec-9-enoyl-[acyl-carrier protein] (n-C16:1) + Diphosphate in the cytosol. Acyl-[acyl-carrier-protein] synthetase  (n-C16:1), no gene assigned.
- H+ + Cis-hexadec-9-enoyl-[acyl-carrier protein] (n-C16:1) + Malonyl-[acyl-carrier protein] → 3-oxo-cis-vacc-11-enoyl-[acyl-carrier protein] + Acyl carrier protein + CO2 in the cytosol. 3-oxoacyl-[acyl-carrier-protein] synthase (n-C18:1) (EC 2.3.1.179), encoded by WP_005216334.1 or WP_040420250.1.
- 3-oxo-cis-vacc-11-enoyl-[acyl-carrier protein] + H+ + NADPH → (R)-3-hydroxy-cis-vacc-11-enoyl-[acyl-carrier protein] + NADP+ in the cytosol. 3-oxoacyl-[acyl-carrier-protein] reductase (n-C18:1) (EC 1.1.1.100), encoded by WP_005213631.1 or WP_005214065.1 or WP_005214726.1 or WP_005216341.1.
- (R)-3-hydroxy-cis-vacc-11-enoyl-[acyl-carrier protein] → H2O + Trans-3-cis-11-vacceoyl-[acyl-carrier protein] in the cytosol. 3-hydroxyacyl-[acyl-carrier-protein] dehydratase (n-C18:1) (EC 4.2.1.61), encoded by WP_005216346.1.
- H+ + NADH + Trans-3-cis-11-vacceoyl-[acyl-carrier protein] → NAD+ + Cis-octadec-11-enoyl-[acyl-carrier protein] (n-C18:1) in the cytosol. Enoyl-[acyl-carrier-protein] reductase (NADH) (n-C18:1) (EC 1.3.1.9), encoded by WP_040420235.1.
- Acyl carrier protein + ATP + Octadecenoate (n-C18:1) → AMP + Cis-octadec-11-enoyl-[acyl-carrier protein] (n-C18:1) + Diphosphate in the cytosol. Acyl-[acyl-carrier-protein] synthetase  (n-C18:1), no gene assigned.
- Acyl carrier protein + ATP + Dodecanoate (n-C12:0) → AMP + Dodecanoyl-ACP (n-C12:0ACP) + Diphosphate in the cytosol. Acyl-[acyl-carrier-protein] synthetase  (n-C12:0) (EC 6.2.1.), no gene assigned.
- Trans-Dec-2-enoyl-[acyl-carrier protein] ⇌ Cis-dec-3-enoyl-[acyl-carrier protein] (n-C10:1) in the cytosol. Trans-2-decenoyl-ACP isomerase, no gene assigned.
- Cis-dec-3-enoyl-[acyl-carrier protein] (n-C10:1) + H+ + Malonyl-[acyl-carrier protein] → 3-oxo-cis-dodec-5-enoyl-[acyl-carrier protein] + Acyl carrier protein + CO2 in the cytosol. 3-oxoacyl-[acyl-carrier-protein] synthase (n-C12:1) (EC 2.3.1.41), encoded by WP_005216334.1 or WP_040420250.1.
- 3-oxo-cis-dodec-5-enoyl-[acyl-carrier protein] + H+ + NADPH → (R)-3-hydroxy-cis-dodec-5-enoyl-[acyl-carrier protein] + NADP+ in the cytosol. 3-oxoacyl-[acyl-carrier-protein] reductase (n-C12:1) (EC 1.1.1.100), encoded by WP_005213631.1 or WP_005214065.1 or WP_005214726.1 or WP_005216341.1.
- (R)-3-hydroxy-cis-dodec-5-enoyl-[acyl-carrier protein] → H2O + Trans-3-cis-5-dodecenoyl-[acyl-carrier protein] in the cytosol. 3-hydroxyacyl-[acyl-carrier-protein] dehydratase (n-C12:1) (EC 4.2.1.61), encoded by WP_005216346.1.
- H+ + NADH + Trans-3-cis-5-dodecenoyl-[acyl-carrier protein] → Cis-dodec-5-enoyl-[acyl-carrier protein] (n-C12:1) + NAD+ in the cytosol. Enoyl-[acyl-carrier-protein] reductase (NADH) (n-C12:1) (EC 1.3.1.9), encoded by WP_040420235.1.
- Cis-dodec-5-enoyl-[acyl-carrier protein] (n-C12:1) + H+ + Malonyl-[acyl-carrier protein] → 3-oxo-cis-myristol-7-eoyl-[acyl-carrier protein] + Acyl carrier protein + CO2 in the cytosol. 3-oxoacyl-[acyl-carrier-protein] synthase (n-C14:1) (EC 2.3.1.41), encoded by WP_005216334.1 or WP_040420250.1.
- 3-oxo-cis-myristol-7-eoyl-[acyl-carrier protein] + H+ + NADPH → (R)-3-hydroxy-cis-myristol-7-eoyl-[acyl-carrier protein] + NADP+ in the cytosol. 3-oxoacyl-[acyl-carrier-protein] reductase (n-C14:1) (EC 1.1.1.100), encoded by WP_005213631.1 or WP_005214065.1 or WP_005214726.1 or WP_005216341.1.
- (R)-3-hydroxy-cis-myristol-7-eoyl-[acyl-carrier protein] → H2O + Trans-3-cis-7-myristoleoyl-[acyl-carrier protein] in the cytosol. 3-hydroxyacyl-[acyl-carrier-protein] dehydratase (n-C14:1) (EC 4.2.1.61), encoded by WP_005216346.1.
- H+ + NADH + Trans-3-cis-7-myristoleoyl-[acyl-carrier protein] → NAD+ + Cis-tetradec-7-enoyl-[acyl-carrier protein] (n-C14:1) in the cytosol. Enoyl-[acyl-carrier-protein] reductase (NADH) (n-C14:1) (EC 1.3.1.9), encoded by WP_040420235.1.
- H+ + Malonyl-[acyl-carrier protein] + Cis-tetradec-7-enoyl-[acyl-carrier protein] (n-C14:1) → 3-oxo-cis-palm-9-eoyl-[acyl-carrier protein] + Acyl carrier protein + CO2 in the cytosol. 3-oxoacyl-[acyl-carrier-protein] synthase (n-C16:1) (EC 2.3.1.41), encoded by WP_005216334.1 or WP_040420250.1.
- 3-oxo-cis-palm-9-eoyl-[acyl-carrier protein] + H+ + NADPH → (R)-3-hydroxy-cis-palm-9-eoyl-[acyl-carrier protein] + NADP+ in the cytosol. 3-oxoacyl-[acyl-carrier-protein] reductase (n-C16:1) (EC 1.1.1.100), encoded by WP_005213631.1 or WP_005214065.1 or WP_005214726.1 or WP_005216341.1.
- (R)-3-hydroxy-cis-palm-9-eoyl-[acyl-carrier protein] → H2O + Trans-3-cis-9-palmitoleoyl-[acyl-carrier protein] in the cytosol. 3-hydroxyacyl-[acyl-carrier-protein] dehydratase (n-C16:1) (EC 4.2.1.61), encoded by WP_005216346.1.
- H+ + NADH + Trans-3-cis-9-palmitoleoyl-[acyl-carrier protein] → Cis-hexadec-9-enoyl-[acyl-carrier protein] (n-C16:1) + NAD+ in the cytosol. Enoyl-[acyl-carrier-protein] reductase (NADH) (n-C16:1) (EC 1.3.1.9), encoded by WP_040420235.1.
- 2 D-Alanine + ATP ⇌ ADP + D-Alanyl-D-alanine + H+ + Phosphate in the cytosol. D-alanine-D-alanine ligase (reversible) (EC 6.3.2.4), encoded by WP_005211723.1.
- D-Alanyl-D-alanine + ATP + UDP-N-acetylmuramoyl-L-alanyl-D-gamma-glutamyl-meso-2,6-diaminopimelate → ADP + H+ + Phosphate + UDP-N-acetylmuramoyl-L-alanyl-D-glutamyl-meso-2,6-diaminopimeloyl-D-alanyl-D-alanine in the cytosol. UDP-N-acetylmuramoyl-L-alanyl-D-glutamyl-meso-2,6-diaminopimeloyl-D-alanyl-D-alanine synthetase (EC 6.3.2.10), encoded by WP_040419334.1.
- Undecaprenyl phosphate + UDP-N-acetylmuramoyl-L-alanyl-D-glutamyl-meso-2,6-diaminopimeloyl-D-alanyl-D-alanine → Undecaprenyl-diphospho-N-acetylmuramoyl-L-alanyl-D-glutamyl-meso-2,6-diaminopimeloyl-D-alanyl-D-alanine + UMP in the cytosol. Phospho-N-acetylmuramoyl-pentapeptide-transferase (meso-2,6-diaminopimelate) (EC 2.7.8.13), encoded by WP_005213015.1.
- UDP-N-acetyl-D-glucosamine + Undecaprenyl-diphospho-N-acetylmuramoyl-L-alanyl-D-glutamyl-meso-2,6-diaminopimeloyl-D-alanyl-D-alanine → H+ + Undecaprenyl-diphospho-N-acetylmuramoyl-(N-acetylglucosamine)-L-ala-D-glu-meso-2,6-diaminopimeloyl-D-ala-D-ala + UDP in the cytosol. UDP-N-acetylglucosamine-N-acetylmuramyl-(pentapeptide)pyrophosphoryl-undecaprenol N-acetylglucosamine transferase (EC 2.4.1.227), encoded by WP_005210090.1 or WP_005210104.1.
- Undecaprenyl-diphospho-N-acetylmuramoyl-(N-acetylglucosamine)-L-ala-D-glu-meso-2,6-diaminopimeloyl-D-ala-D-ala [cytosol] ⇌ Undecaprenyl-diphospho-N-acetylmuramoyl-(N-acetylglucosamine)-L-ala-D-glu-meso-2,6-diaminopimeloyl-D-ala-D-ala [extracellular space]. PBP substrate translocator, encoded by WP_005213018.1.
- Two linked disacharide pentapeptide murein units (uncrosslinked, middle of chain) + Undecaprenyl-diphospho-N-acetylmuramoyl-(N-acetylglucosamine)-L-ala-D-glu-meso-2,6-diaminopimeloyl-D-ala-D-ala → H+ + Three linked disacharide pentapeptide murein units (uncrosslinked, middle of chain) + Undecaprenyl diphosphate in the extracellular space. Murein polymerizing transglycosylase 2 (three linked units), encoded by WP_005213967.1.
- Three linked disacharide pentapeptide murein units (uncrosslinked, middle of chain) → 2 D-Alanine + Three disacharide linked murein units (pentapeptide crosslinked tetrapeptide (A2pm->D-ala) tetrapeptide corsslinked tetrapeptide (A2pm->D-ala)) (middle of chain) in the extracellular space. Murein crosslinking transpeptidase 1A:(A2pm->D-ala) (periplasm), encoded by WP_005213967.1.
- H2O + Three disacharide linked murein units (pentapeptide crosslinked tetrapeptide (A2pm->D-ala) tetrapeptide corsslinked tetrapeptide (A2pm->D-ala)) (middle of chain) → D-Alanine + Three disacharide linked murein units (tetrapeptide crosslinked tetrapeptide (A2pm->D-ala) & tetrapeptide corsslinked tetrapeptide (A2pm->D-ala)) (middle of chain) in the extracellular space. Murein D,D-carboxypeptidase (murein5px4px4p) (periplasm) (EC 3.4.16.4), encoded by WP_005213147.1 or WP_005213183.1.
- H2O + Undecaprenyl diphosphate → H+ + Phosphate + Undecaprenyl phosphate in the extracellular space. Undecaprenyl-diphosphatase (periplasm), encoded by WP_005214437.1.
- 2 Undecaprenyl-diphospho-N-acetylmuramoyl-(N-acetylglucosamine)-L-ala-D-glu-meso-2,6-diaminopimeloyl-D-ala-D-ala → 2 H+ + Two linked disacharide pentapeptide murein units (uncrosslinked, middle of chain) + 2 Undecaprenyl diphosphate in the extracellular space. Murein polymerizing transglycosylase, encoded by WP_005213967.1.
- Two linked disacharide pentapeptide murein units (uncrosslinked, middle of chain) → D-Alanine + Two disacharide linked murein units, pentapeptide crosslinked tetrapeptide (A2pm->D-ala) (middle of chain) in the extracellular space. Murein crosslinking transpeptidase 1A:(A2pm->D-ala) (periplasm), encoded by WP_005213967.1.
- H2O + Two disacharide linked murein units, pentapeptide crosslinked tetrapeptide (A2pm->D-ala) (middle of chain) → D-Alanine + Two disacharide linked murein units, tetrapeptide corsslinked tetrapeptide (A2pm->D-ala) (middle of chain) in the extracellular space. Murein D,D-carboxypeptidase (murein5px4p) (periplasm) (EC 3.4.16.4), encoded by WP_005213147.1 or WP_005213183.1.
- Two linked disacharide pentapeptide murein units (uncrosslinked, middle of chain) → D-Alanyl-D-alanine + Two disacharide linked murein units, pentapeptide corsslinked tripeptide (A2pm->A2pm) (middle of chain) in the extracellular space. Murein crosslinking transpeptidase 1B:(A2pm->A2pm) (periplasm), encoded by WP_005213967.1.
- H2O + Two linked disacharide pentapeptide murein units (uncrosslinked, middle of chain) → D-Alanine + Two linked disacharide pentapeptide and tetrapeptide murein units (uncrosslinked, middle of chain) in the extracellular space. Murein D,D-carboxypeptidase (murein5p5p) (periplasm) (EC 3.4.16.4), encoded by WP_005213147.1 or WP_005213183.1.
- H2O + Two linked disacharide pentapeptide and tetrapeptide murein units (uncrosslinked, middle of chain) → D-Alanine + Two linked disacharide tetrapeptide murein units (uncrosslinked, middle of chain) in the extracellular space. Murein D,D-carboxypeptidase (murein5p4p) (periplasm) (EC 3.4.16.4), encoded by WP_005213147.1 or WP_005213183.1.
- Ethanolamine → Acetaldehyde + Ammonium in the cytosol. Ethanolamine ammonia-lyase (EC 4.3.1.7), no gene assigned.
- ATP [cytosol] + CoA [cytosol] + Dodecanoate (n-C12:0) [periplasm] + H+ [periplasm] → AMP [cytosol] + Dodecanoyl-CoA (n-C12:0CoA) [cytosol] + H+ [cytosol] + Diphosphate [cytosol]. Fatty-acid-CoA ligase (dodecanoate transport via vectoral Co-A coupling), encoded by WP_005216063.1.
- Dodecanoyl-CoA (n-C12:0CoA) + H2O → CoA + Dodecanoate (n-C12:0) + H+ in the cytosol. Fatty-acid-CoA thioesterase (dodecanoate) (EC 3.1.2.2), no gene assigned.
- ATP [cytosol] + CoA [cytosol] + H+ [periplasm] + Tetradecenoate (n-C14:1) [periplasm] → AMP [cytosol] + H+ [cytosol] + Diphosphate [cytosol] + Tetradecenoyl-CoA (n-C14:1CoA) [cytosol]. Fatty-acid-CoA ligase (tetradecenoate transport via vectoral Co-A coupling), encoded by WP_005216063.1.
- H2O + Tetradecenoyl-CoA (n-C14:1CoA) → CoA + H+ + Tetradecenoate (n-C14:1) in the cytosol. Fatty-acid-CoA thioesterase (tetradecenoate), no gene assigned.
- ATP [cytosol] + CoA [cytosol] + H+ [periplasm] + Hexadecanoate (n-C16:0) [periplasm] → AMP [cytosol] + H+ [cytosol] + Palmitoyl-CoA (n-C16:0CoA) [cytosol] + Diphosphate [cytosol]. Fatty-acid-CoA ligase (hexadecanoate transport via vectoral Co-A coupling), encoded by WP_005216063.1.
- H2O + Palmitoyl-CoA (n-C16:0CoA) → CoA + H+ + Hexadecanoate (n-C16:0) in the cytosol. Fatty-acid-CoA thioesterase (hexadecanoate) (EC 3.1.2.22), no gene assigned.
- ATP [cytosol] + CoA [cytosol] + H+ [periplasm] + Hexadecenoate (n-C16:1) [periplasm] → AMP [cytosol] + H+ [cytosol] + Hexadecenoyl-CoA (n-C16:1CoA) [cytosol] + Diphosphate [cytosol]. Fatty-acid-CoA ligase (hexadecenoate transport via vectoral Co-A coupling), encoded by WP_005216063.1.
- H2O + Hexadecenoyl-CoA (n-C16:1CoA) → CoA + H+ + Hexadecenoate (n-C16:1) in the cytosol. Fatty-acid-CoA thioesterase (hexadecenoate), no gene assigned.
- ATP [cytosol] + CoA [cytosol] + H+ [periplasm] + Octadecanoate (n-C18:0) [periplasm] → AMP [cytosol] + H+ [cytosol] + Diphosphate [cytosol] + Stearoyl-CoA (n-C18:0CoA) [cytosol]. Fatty-acid-CoA ligase (octadecanoate transport via vectoral Co-A coupling), encoded by WP_005216063.1.
- H2O + Stearoyl-CoA (n-C18:0CoA) → CoA + H+ + Octadecanoate (n-C18:0) in the cytosol. Fatty-acid-CoA thioesterase (octadecanoate) (EC 3.1.2.2), no gene assigned.
- ATP [cytosol] + CoA [cytosol] + H+ [periplasm] + Octadecenoate (n-C18:1) [periplasm] → AMP [cytosol] + H+ [cytosol] + Octadecenoyl-CoA (n-C18:1CoA) [cytosol] + Diphosphate [cytosol]. Fatty-acid-CoA ligase (octadecenoate transport via vectoral Co-A coupling), encoded by WP_005216063.1.
- ATP [cytosol] + CoA [cytosol] + H+ [periplasm] + Hexanoate (n-C6:0) [periplasm] → AMP [cytosol] + H+ [cytosol] + Hexanoyl-CoA (n-C6:0CoA) [cytosol] + Diphosphate [cytosol]. Fatty-acid-CoA ligase (hexanoate transport via vectoral Co-A coupling), encoded by WP_005216063.1.
- H2O + Hexanoyl-CoA (n-C6:0CoA) → CoA + H+ + Hexanoate (n-C6:0) in the cytosol. Fatty-acid-CoA thioesterase (hexanoate), no gene assigned.
- Acetyl-CoA + D-Glucosamine 1-phosphate → N-Acetyl-D-glucosamine 1-phosphate + CoA + H+ in the cytosol. Glucosamine-1-phosphate N-acetyltransferase (EC 2.3.1.157), encoded by WP_005209630.1.
- N-Acetyl-D-glucosamine 1-phosphate + H+ + UTP → Diphosphate + UDP-N-acetyl-D-glucosamine in the cytosol. UDP-N-acetylglucosamine diphosphorylase (EC 2.7.7.23), encoded by WP_005209630.1.
- Phosphoenolpyruvate + UDP-N-acetyl-D-glucosamine → Phosphate + UDP-N-acetyl-3-O-(1-carboxyvinyl)-D-glucosamine in the cytosol. UDP-N-acetylglucosamine 1-carboxyvinyltransferase (EC 2.5.1.7), encoded by WP_005211975.1 or WP_040419102.1.
- H+ + NADPH + UDP-N-acetyl-3-O-(1-carboxyvinyl)-D-glucosamine → NADP+ + UDP-N-acetylmuramate in the cytosol. UDP-N-acetylenolpyruvoylglucosamine reductase (EC 1.3.1.98), encoded by WP_005212180.1.
- L-Alanine + ATP + UDP-N-acetylmuramate → ADP + H+ + Phosphate + UDP-N-acetylmuramoyl-L-alanine in the cytosol. UDP-N-acetylmuramoyl-L-alanine synthetase (EC 6.3.2.8), encoded by WP_005212884.1.
- ATP + D-Glutamate + UDP-N-acetylmuramoyl-L-alanine → ADP + H+ + Phosphate + UDP-N-acetylmuramoyl-L-alanyl-D-glutamate in the cytosol. UDP-N-acetylmuramoyl-L-alanyl-D-glutamate synthetase (EC 6.3.2.9), encoded by WP_005214828.1.
- Meso-2,6-Diaminoheptanedioate + ATP + UDP-N-acetylmuramoyl-L-alanyl-D-glutamate → ADP + H+ + Phosphate + UDP-N-acetylmuramoyl-L-alanyl-D-gamma-glutamyl-meso-2,6-diaminopimelate in the cytosol. UDP-N-acetylmuramoyl-L-alanyl-D-glutamyl-meso-2,6-diaminopimelate synthetase (EC 6.3.2.13), encoded by WP_005213013.1 or WP_040419629.1.
- CTP + D-Glucose 1-phosphate + H+ ⇌ Diphosphate + CDP-glucose in the cytosol. Alpha-D-glucose cytidylyltransferase (EC 2.7.7.33), no gene assigned.
- CDP-glucose → H2O + CDP-4-dehydro-6-deoxy-D-glucose in the cytosol. CDP glucose 4 6 dehydratase (EC 4.2.1.45), no gene assigned.
- H+ + NADH + CDP-4-dehydro-6-deoxy-D-glucose → H2O + NAD+ + CDP-4-dehydro-3-6-dideoxy-D-glucose in the cytosol. CDP 4 dehydro 6 deoxyglucose reductase, no gene assigned.
- H+ + NADH + CDP-4-dehydro-3-6-dideoxy-D-glucose → NAD+ + CDP-abequose in the cytosol. CDP abequose synthase, no gene assigned.
- CDP-abequose + Undecaprenyl diphosphate galactose-rhamnose-mannose → CDP + H+ + Undecaprenyl diphosphate galactose-rhamnose-mannose-abequose in the cytosol. Abequosyl transferase, no gene assigned.
- Acetyl-CoA + Undecaprenyl diphosphate galactose-rhamnose-mannose-abequose → CoA + Undecaprenyl diphosphate galactose-rhamnose-mannose-abequose-acetyl in the cytosol. O-antigen Acetyl-Transferase, no gene assigned.
- DTTP + D-Glucose 1-phosphate + H+ → DTDPglucose + Diphosphate in the cytosol. Glucose-1-phosphate thymidylyltransferase (EC 2.7.7.24), encoded by WP_005209986.1.
- DTDPglucose → DTDP-4-dehydro-6-deoxy-D-glucose + H2O in the cytosol. DTDPglucose 4,6-dehydratase (EC 4.2.1.46), encoded by WP_005209978.1.
- DTDP-4-dehydro-6-deoxy-D-glucose → DTDP-4-dehydro-6-deoxy-L-mannose in the cytosol. DTDP-4-dehydrorhamnose 3,5-epimerase (EC 5.1.3.13), encoded by WP_005209982.1.
- DTDP-4-dehydro-6-deoxy-L-mannose + H+ + NADPH → DTDP-L-rhamnose + NADP+ in the cytosol. DTDP-4-dehydrorhamnose reductase (EC 1.1.1.133), encoded by WP_005209980.1 or WP_005214071.1.
- DTDP-L-rhamnose + Undecaprenyl diphosphate galactose → DTDP + H+ + Undecaprenyl diphosphate galactose-rhamnose in the cytosol. Rhamnosyl transferase, no gene assigned.
- GDP-D-mannose + Undecaprenyl diphosphate galactose-rhamnose → GDP + H+ + Undecaprenyl diphosphate galactose-rhamnose-mannose in the cytosol. Mannosyl transferase, no gene assigned.
- D-Glucose 1-phosphate + H+ + UTP → Diphosphate + UDPglucose in the cytosol. UTP-glucose-1-phosphate uridylyltransferase (irreversible) (EC 2.7.7.9), encoded by WP_005213002.1.
- H2O + 2 NAD+ + UDPglucose → 3 H+ + 2 NADH + UDP-D-glucuronate in the cytosol. UDPglucose 6-dehydrogenase (EC 1.1.1.22), no gene assigned.
- D-Fructose 6-phosphate + L-Glutamine → D-Glucosamine 6-phosphate + L-Glutamate in the cytosol. Glutamine-fructose-6-phosphate transaminase (EC 2.6.1.16), encoded by WP_005211006.1 or WP_005216440.1.
- D-Glucosamine 1-phosphate ⇌ D-Glucosamine 6-phosphate in the cytosol. Phosphoglucosamine mutase (EC 5.4.2.10), encoded by WP_005211125.1.
- D-Glutamate ⇌ L-Glutamate in the cytosol. Glutamate racemase (EC 5.1.1.3), encoded by WP_005209664.1.
- GDP + H+ + D-Mannose 1-phosphate → GDP-D-mannose + Phosphate in the cytosol. Mannose-1-phosphate guanylyltransferase (GDP) (EC 2.7.7.22), encoded by WP_083875374.1.
- H2O + Two linked disacharide pentapeptide and tripeptide murein units (uncrosslinked, middle of chain) → D-Alanine + Two linked disacharide tetrapeptide and tripeptide murein units (uncrosslinked, middle of chain) in the extracellular space. Murein D,D-carboxypeptidase (murein5p3p) (periplasm) (EC 3.4.16.4), encoded by WP_005213147.1 or WP_005213183.1.
- H2O + Undecaprenyl diphosphate → H+ + Phosphate + Undecaprenyl phosphate in the cytosol. Undecaprenyl-diphosphatase, encoded by WP_005210089.1 or WP_005214437.1.
- 2 H+ + Undecaprenyl phosphate + UDPgalactose → UMP + Undecaprenyl diphosphate galactose in the cytosol. Undecaprenol-phosphate galactosephosphotransferase, no gene assigned.